230_or_mb1_mdr_rdr_dp_mb2_lib_bz_fix (JorgeAEP/JorgeEspejel_MasterThesis): Histidine metabolism
Organism: an organism or community that the file does not name
15 reactions and 16 genes.
The model file names no subsystems; reactions are grouped by the subsystem or pathway that their identifiers have in BiGG, VMH, KEGG or MetaCyc, so a group may be only a fragment of its pathway.

- Allantoate + H2O <-> (-)-Ureidoglycolate + Urea in the cytosol. Allantoate amidinohydrolase  reversible (EC 3.5.3.4), no gene assigned. Rhea 11016, 11017; KEGG R02422; MetaNetX MNXR95767.
- ATP + Alpha-D-Ribose 5-phosphate <-> AMP + H+ + 5-Phospho-alpha-D-ribose 1-diphosphate in the cytosol. Phosphoribosylpyrophosphate synthetase (EC 2.7.6.1), encoded by OLAFBI_02817 or OLAFBI_03160. MetaNetX MNXR103215.
- ATP + 5-Phospho-alpha-D-ribose 1-diphosphate -> Diphosphate + 1-(5-Phosphoribosyl)-ATP in the cytosol. ATP phosphoribosyltransferase (EC 2.4.2.17), encoded by OLAFBI_00600. Rhea 18473, 18474; KEGG R01071; MetaNetX MNXR96132.
- H2O + 1-(5-Phosphoribosyl)-ATP -> H+ + Diphosphate + 1-(5-Phosphoribosyl)-AMP in the cytosol. Phosphoribosyl-ATP pyrophosphatase (EC 3.6.1.31), encoded by OLAFBI_00601 or OLAFBI_00608 or OLAFBI_04703. Rhea 22828, 22829; KEGG R04035; MetaNetX MNXR103155.
- H2O + 1-(5-Phosphoribosyl)-AMP -> 1-(5-Phosphoribosyl)-5-[(5-phosphoribosylamino)methylideneamino]imidazole-4-carboxamide in the cytosol. Phosphoribosyl-AMP cyclohydrolase (EC 3.5.4.19), encoded by OLAFBI_00601 or OLAFBI_00608. Rhea 20049, 20050; KEGG R04037; MetaNetX MNXR103154.
- 1-(5-Phosphoribosyl)-5-[(5-phosphoribosylamino)methylideneamino]imidazole-4-carboxamide <-> 5-[(5-phospho-1-deoxyribulos-1-ylamino)methylideneamino]-1-(5-phosphoribosyl)imidazole-4-carboxamide in the cytosol. 1-(5-phosphoribosyl)-5-[(5-phosphoribosylamino)methylideneamino)imidazole-4-carboxamide isomerase (EC 5.3.1.16), encoded by OLAFBI_00605. Rhea 15469, 15470; KEGG R04640; MetaNetX MNXR103169.
- L-Glutamine + 5-[(5-phospho-1-deoxyribulos-1-ylamino)methylideneamino]-1-(5-phosphoribosyl)imidazole-4-carboxamide -> 5-Amino-1-(5-Phospho-D-ribosyl)imidazole-4-carboxamide + D-erythro-1-(Imidazol-4-yl)glycerol 3-phosphate + L-Glutamate + H+ in the cytosol. Imidazole-glycerol-3-phosphate synthase (EC 2.4.2.-, 4.1.3.-), encoded by OLAFBI_00604 or OLAFBI_00607. Rhea 24793, 24794; KEGG R04558; MetaNetX MNXR100811.
- D-erythro-1-(Imidazol-4-yl)glycerol 3-phosphate -> H2O + 3-(Imidazol-4-yl)-2-oxopropyl phosphate in the cytosol. Imidazoleglycerol-phosphate dehydratase (EC 4.2.1.19), encoded by OLAFBI_00603. Rhea 11040, 11041; KEGG R03457; MetaNetX MNXR100813.
- L-Glutamate + 3-(Imidazol-4-yl)-2-oxopropyl phosphate -> 2-Oxoglutarate + L-Histidinol phosphate in the cytosol. Histidinol-phosphate transaminase (EC 2.6.1.9), encoded by OLAFBI_00602 or OLAFBI_02308. Rhea 23744, 23745; KEGG R03243; MetaNetX MNXR95852.
- H2O + L-Histidinol phosphate -> L-Histidinol + Phosphate in the cytosol. Histidinol-phosphatase (EC 3.1.3.15), encoded by OLAFBI_00603. Rhea 14465, 14466; KEGG R03013; MetaNetX MNXR100642.
- H2O + L-Histidinol + 2 NAD+ -> 3 H+ + L-Histidine + 2 NADH in the cytosol. Histidinol dehydrogenase (EC 1.1.1.23), encoded by OLAFBI_00601. Rhea 20641, 20642; KEGG R01158; MetaNetX MNXR100587.
- L-Histidine -> Ammonium + Urocanate in the cytosol. Histidase r (EC 4.3.1.3), encoded by OLAFBI_04748. Rhea 21232, 21233; KEGG R01168; MetaNetX MNXR100639.
- H2O + Urocanate -> 4-Imidazolone-5-propanoate in the cytosol. Urocanase (EC 4.2.1.49), encoded by OLAFBI_04040. Rhea 13101, 13102; KEGG R02914; MetaNetX MNXR105150.
- 4-Imidazolone-5-propanoate + H2O -> N-Formimidoyl-L-glutamate in the cytosol. Imidazolonepropionase (EC 3.5.2.7), encoded by OLAFBI_01514. Rhea 23660, 23661; KEGG R02288; MetaNetX MNXR100896.
- N-Formimidoyl-L-glutamate + H2O -> Formamide + L-Glutamate in the cytosol. Formimidoylglutamase (EC 3.5.3.8), encoded by OLAFBI_01516. Rhea 22492, 22493; KEGG R02285; MetaNetX MNXR99593.

Genes: OLAFBI_00600, OLAFBI_01516, OLAFBI_04748, OLAFBI_00601, OLAFBI_00603, OLAFBI_00602, OLAFBI_02308, OLAFBI_00604, OLAFBI_00607, OLAFBI_01514, OLAFBI_00608, OLAFBI_04703, OLAFBI_00605, OLAFBI_02817, OLAFBI_03160, OLAFBI_04040